Latilactobacillus_curvatus_ELA204033_testmultiplegenomes (TheMEMOLab/SalmonMicrobialGenomeAtlas_SMGA): Porphyrin and chlorophyll metabolism
Organism: Latilactobacillus curvatus
15 reactions and 3 genes.
The model file names no subsystems; reactions are grouped by the subsystem or pathway that their identifiers have in BiGG, VMH, KEGG or MetaCyc, so a group may be only a fragment of its pathway.

1. 5 aminolevulinate hydro lyase adding 5 aminolevulinate and cyclizing porphobilinogen forming, EC 4.2.1.24
   2 5-Amino-4-oxopentanoate → 2 H2O + H+ + Porphobilinogen  (cytosol)
   Genes: unknown gene

2. porphobilinogen 4 2 carboxyethyl 3 carboxymethylpyrrol 2 ylmethyltransferase hydrolysing, EC 2.5.1.61, 4.3.1.8
   H2O + 4 Porphobilinogen → 4 Ammonium + Hydroxymethylbilane  (cytosol)
   Genes: unknown gene

3. Hydroxymethylbilane hydro lyasecyclizing, EC 4.2.1.75
   Hydroxymethylbilane → H2O + Uroporphyrinogen III  (cytosol)
   Genes: unknown gene

4. S adenosyl L methionine uroporphyrin III C methyltransferase, EC 2.1.1.107
   2 S-Adenosyl-L-methionine + Uroporphyrinogen III → H+ + 2 S-Adenosyl-L-homocysteine + Dihydrosirohydrochlorin  (cytosol)
   Genes: unknown gene

5. S Adenosyl L methionine uroporphyrin III C methyltransferase, EC 1.3.1.76
   Nicotinamide adenine dinucleotide + Dihydrosirohydrochlorin → 2 H+ + Nicotinamide adenine dinucleotide - reduced + Sirohydrochlorin  (cytosol)
   Genes: unknown gene

6. S Adenosyl L methionine uroporphyrin III C methyltransferase, EC 4.99.1.4
   Fe2+ + Sirohydrochlorin → 2 H+ + Siroheme  (cytosol)
   Genes: unknown gene

7. protoheme ferro lyase protoporphyrin forming, EC 4.99.1.1
   Fe2+ + Protoporphyrin ⇌ 2 H+ + Protoheme  (cytosol)
   Genes: Latilactobacillus_curvatus_ELA204033__testmultiplegenomes.RAST.CDS.383 or Latilactobacillus_curvatus_ELA204033__testmultiplegenomes.RAST.CDS.382

8. ATP cobIalamin Co beta adenosyltransferase, EC 2.5.1.17
   ATP + Cob(I)alamin → Inorganic triphosphate + Adenosylcobalamin  (cytosol)
   Genes: Latilactobacillus_curvatus_ELA204033__testmultiplegenomes.RAST.CDS.504

9. Nicotinate nucleotide dimethylbenzimidazole phospho D ribosyltransferase, EC 2.4.2.21
   Nicotinate D-ribonucleotide + 5,6-Dimethylbenzimidazole → H+ + Nicotinate + N1-(5-Phospho-alpha-D-ribosyl)-5,6-dimethylbenzimidazole  (cytosol)
   Genes: unknown gene

10. R04594, EC 3.1.3.73
   H2O + N1-(5-Phospho-alpha-D-ribosyl)-5,6-dimethylbenzimidazole → Phosphate + N1-(alpha-D-ribosyl)-5,6-dimethylbenzimidazole  (cytosol)
   Genes: unknown gene

11. R05223, EC 2.7.8.26
   N1-(alpha-D-ribosyl)-5,6-dimethylbenzimidazole + Adenosine-GDP-cobinamide → H+ + GMP + Adenosylcobalamin  (cytosol)
   Genes: unknown gene

12. ATP cobIyrinic acid a c diamide Cobeta adenosyltransferase, EC 2.5.1.17
   ATP + H+ + Cob(I)yrinate a,c diamide → Inorganic triphosphate + Adenosyl cobyrinate diamide  (cytosol)
   Genes: Latilactobacillus_curvatus_ELA204033__testmultiplegenomes.RAST.CDS.504

13. ATP cobinamide Cobeta adenosyltransferase, EC 2.5.1.17
   ATP + H+ + Cobinamide → Inorganic triphosphate + Adenosyl cobinamide  (cytosol)
   Genes: Latilactobacillus_curvatus_ELA204033__testmultiplegenomes.RAST.CDS.504

14. R05221, EC 2.7.1.156
   ATP + Adenosyl cobinamide → ADP + H+ + Adenosyl cobinamide phosphate  (cytosol)
   Genes: unknown gene

15. R05222, EC 2.7.7.62
   GTP + Adenosyl cobinamide phosphate → H+ + Diphosphate + Adenosine-GDP-cobinamide  (cytosol)
   Genes: unknown gene